SRR9205541.asm1 (Gibbons-Lab/2021_microbiome_course_data): Reactions with no subsystem
Organism: an organism or community that the file does not name
27 reactions and 21 genes.

1. Aryl alcohol dehydrogenase (AALDH)
   NADH + Phenylacetaldehyde <=> NAD+ + Phenylethyl alcohol  (cytosol)

2. Phosphoribosylaminoimidazole carboxylase (AIRCra)
   5-amino-1-(5-phospho-D-ribosyl)imidazole + ATP + CO2 + H2O => 5-Carboxyamino-1-(5-phospho-D-ribosyl)imidazole + ADP + 2 H+ + Phosphate  (cytosol)
   Genes: k141_19_21

3. Phosphoribosylaminoimidazole carboxymutase (AIRCrb)
   5-Carboxyamino-1-(5-phospho-D-ribosyl)imidazole => 5-amino-1-(5-phospho-D-ribosyl)imidazole-4-carboxylate  (cytosol)
   Genes: k141_19_22

4. L-alanine dehydrogenase (ALAD_L2)
   2 H+ + NADH + Ammonia + Pyruvate => L-Alanine + H2O + NAD+  (cytosol)
   Genes: k141_65_229

5. Biomass reaction (Growth)
   0.000223 10-Formyltetrahydrofolate + 0.513689 L-Alanine + 0.000223 S-Adenosyl-L-methionine + 0.295792 L-Arginine + 0.241055 L-Asparagine + 0.241055 L-Aspartate + 54.1248 ATP + 0.005205 Calcium + 0.005205 Chloride + 0.000576 CoA + 0.0001 Co2+ + 0.133508 CTP + 0.000709 Copper + 0.09158 L-Cysteine + 0.026166 DATP + 0.027017 DCTP + 0.027017 DGTP + 0.026166 DTTP + 0.000223 FAD + 0.006715 Fe2+ + 0.007808 Iron (Fe3+) + 0.26316 L-Glutamine + 0.26316 L-Glutamate + 0.612638 Glycine + 0.215096 GTP + 48.6015 H2O + 0.094738 L-Histidine + 0.290529 L-Isoleucine + 0.195193 Potassium + 0.450531 L-Leucine + 0.343161 L-Lysine + 0.153686 L-Methionine + 0.008675 Magnesium + 0.000223 5,10-Methylenetetrahydrofolate + 0.000691 Manganese + 0.0001 Menaquinol 8 + 0.001831 NAD+ + 0.000447 NADP+ + 0.185265 L-Phenylalanine + 0.221055 L-Proline + 0.000223 Pyridoxal 5'-phosphate + 0.000223 Riboflavin C17H20N4O6 + 0.215792 L-Serine + 0.004338 Sulfate + 0.000223 5,6,7,8-Tetrahydrofolate + 0.000223 Thiamine diphosphate + 0.253687 L-Threonine + 0.056843 L-Tryptophan + 0.137896 L-Tyrosine + 0.1 Undecaprenyl-diphospho-N-acetylmuramoyl-(N-acetylglucosamine)-L-ala-D-glu-meso-2,6-diaminopimeloyl-D-ala-D-ala + 0.144104 UTP + 0.423162 L-Valine + 0.000341 Zinc => 53.95 ADP + 53.95 H+ + 53.9457 Phosphate + 0.773903 Diphosphate  (cytosol)

6. L-aspartate oxidase (deaminating; oxaloacetate) (ASPO5_2)
   L-Aspartate + H2O + O2 => Hydrogen peroxide + H+ + Ammonia + Oxaloacetate  (cytosol)
   Genes: k141_60_295

7. Catalase  periplasm (CATpp)
   2 Hydrogen peroxide => 2 H2O + O2  (periplasm)
   Genes: k141_11_23

8. CTP synthase (NH3) (CTPS1_2)
   ATP + Ammonia + UTP => ADP + CTP + H+ + Phosphate  (cytosol)
   Genes: k141_7_67

9. FGFT
   N2-Formyl-N1-(5-phospho-D-ribosyl)glycinamide + 2 H+ + 5,6,7,8-Tetrahydrofolate => N1-(5-Phospho-D-ribosyl)glycinamide + H2O + 5,10-Methenyltetrahydrofolate  (cytosol)
   Genes: k141_13_37 or k141_19_16

10. Fumarate reductase NADH (FRDx)
   Fumarate + H+ + NADH => NAD+ + Succinate  (cytosol)
   Genes: k141_19_105

11. Aldose 1 epimerase (GALM)
   D-Galactose <=> Alpha D galactose  (cytosol)
   Genes: k141_11_5

12. Galactokinase (GALK2)
   Alpha D galactose + ATP => ADP + Alpha-D-Galactose 1-phosphate + H+  (cytosol)
   Genes: k141_11_66

13. Glutamine synthetase (GLNS_1)
   ATP + L-Glutamate + Ammonia => ADP + L-Glutamine + Phosphate  (cytosol)
   Genes: k141_11_170

14. Glutamyl tRNA synthetase (GLUTRS_2)
   ATP + L-Glutamate + TRNA (Glu) => AMP + L-Glutamyl-tRNA(Glu) + Diphosphate  (cytosol)
   Genes: k141_11_4

15. Glycine oxidoreductase (NADH) (GOR1)
   Glyoxylate + 2 H+ + NADH + Ammonia => Glycine + H2O + NAD+  (cytosol)
   Genes: k141_65_229

16. Histidinol dehydrogenase (HISTDa_1)
   L-Histidinol + NAD+ => 2 H+ + L-Histidinal + NADH  (cytosol)
   Genes: k141_29_29

17. Histidinal dehydrogenase (HISTDb_1)
   H2O + L-Histidinal + NAD+ => H+ + L-Histidine + NADH  (cytosol)
   Genes: k141_29_29

18. 2C-methyl-D-erythritol 2,4 cyclodiphosphate dehydratase (FRDX) (MECDPDH3_syn)
   2-C-methyl-D-erythritol 2,4-cyclodiphosphate + 2 Reduced ferredoxin + H+ => 2 Oxidized ferredoxin + 1-hydroxy-2-methyl-2-(E)-butenyl 4-diphosphate + H2O  (cytosol)
   Genes: k141_60_46

19. NADH peroxidase (NADHPO), EC 1.11.1.1
   Hydrogen peroxide + H+ + NADH => 2 H2O + NAD+  (cytosol)
   Genes: k141_60_40 and k141_60_41

20. NADH oxidase (NOX), EC 1.6.3.1, 1.6.3.3
   H+ + NADH + O2 => Hydrogen peroxide + NAD+  (cytosol)
   Genes: k141_65_245

21. PDC
   2-(alpha-Hydroxyethyl)thiamine diphosphate <=> Acetaldehyde + Thiamine diphosphate  (cytosol)

22. Pyruvate acetaldehydetransferase (decarboxylating) (ACLSa_1)
   2 H+ + Pyruvate + Thiamine diphosphate => 2-(alpha-Hydroxyethyl)thiamine diphosphate + CO2  (cytosol)
   Genes: k141_27_32

23. 2-aceto-2-hydroxybutanoate synthase (ACHBS2)
   2-(alpha-Hydroxyethyl)thiamine diphosphate + 2-Oxobutanoate => (S)-2-Aceto-2-hydroxybutanoate + H+ + Thiamine diphosphate  (cytosol)
   Genes: k141_27_32

24. Acetolactate synthase (ACLSb_1)
   2-(alpha-Hydroxyethyl)thiamine diphosphate + Pyruvate => (S)-2-Acetolactate + H+ + Thiamine diphosphate  (cytosol)
   Genes: k141_27_32

25. Phosphonate hydrogenase (periplasm) (PPTHpp)
   H2O + Phosphonate => Hydrogen + Phosphate  (periplasm)
   Genes: k141_4_4

26. Prenyl transferase (PREN)
   Farnesyl diphosphate + 4 Isopentenyl diphosphate => All-trans-Heptaprenyl diphosphate + 4 Diphosphate  (cytosol)
   Genes: k141_30_108

27. Urease (UREA_1)
   H2O + Urea => CO2 + 2 Ammonia  (cytosol)